One subsystem of gapfilled_cpd15540_c0 (C-CoMP-STC/GEM-mit1002), a genome-scale metabolic model of an organism or community that the file does not name: 10 reactions and 7 genes.
The model file names no subsystems; reactions are grouped by the subsystem or pathway that their identifiers have in BiGG, VMH, KEGG or MetaCyc, so a group may be only a fragment of its pathway.

- S-Adenosyl-L-methionine + Malonyl-acyl-carrierprotein- <=> S-Adenosyl-homocysteine + Malonyl-acp-methyl-ester in the cytosol. rxn41452_c0 (EC 2.1.1.197), encoded by 1337.
- Malonyl-acyl-carrierprotein- + Malonyl-acp-methyl-ester <=> CO2 + ACP + 3-Ketoglutaryl-ACP-methyl-ester in the cytosol. 3-oxo-glutaryl-[acp] methyl ester synthase, encoded by 2453 or 1666.
- NADPH + H+ + 3-Ketoglutaryl-ACP-methyl-ester <=> NADP + 3-Hydroxyglutaryl-ACP-methyl-ester in the cytosol. 3-oxo-glutaryl-[acp] methyl ester reductase (EC 1.1.1.100), encoded by 1664.
- 3-Hydroxyglutaryl-ACP-methyl-ester => H2O + Enoylglutaryl-ACP-methyl-esters in the cytosol. RXN-11477 (EC 4.2.1.59), encoded by 988.
- NADPH + H+ + Enoylglutaryl-ACP-methyl-esters <=> NADP + Glutaryl-ACP-methyl-esters in the cytosol. RXN-11478 (EC 1.3.1.10), encoded by 3377.
- Malonyl-acyl-carrierprotein- + Glutaryl-ACP-methyl-esters => CO2 + ACP + 3-Ketopimeloyl-ACP-methyl-esters in the cytosol. RXN-11479 (EC 2.3.1.41), encoded by 2453.
- NADPH + H+ + 3-Ketopimeloyl-ACP-methyl-esters <=> NADP + 3-hydroxypimeloyl-ACP-methyl-esters in the cytosol. 3-oxo-pimeloyl-[acp] methyl ester reductase (EC 1.1.1.100), encoded by 1664.
- 3-hydroxypimeloyl-ACP-methyl-esters => H2O + Enoylpimeloyl-ACP-methyl-esters in the cytosol. RXN-11481 (EC 4.2.1.59), encoded by 988.
- NADPH + H+ + Enoylpimeloyl-ACP-methyl-esters <=> NADP + O-[S-(6-methoxycarbonylhexanoyl)pantetheine-4'-phosphoryl]-L-serine(1-) residue in the cytosol. RXN-11482 (EC 1.3.1.10), encoded by 3377.
- 2 S-Adenosyl-L-methionine + L-Cysteine + Dethiobiotin => L-Alanine + 2 L-Methionine + BIOT + 2 5'-Deoxyadenosine in the cytosol. biotin synthase (EC 2.8.1.6), encoded by 1335.

Subsystem: biotin biosynthesis I